374_genome (pavan-kumar-s/community_modelling): chitobiose degradation
Organism: an organism or community that the file does not name
5 reactions and 8 genes.

- H2O + cellobiose 6-phoshate => D-Glucose + D-glucose-6-phosphate in the cytosol. 6-phospho-beta-D-glucosyl-(1->4)-D-glucose 6-phosphoglucohydrolase (EC 3.2.1.86), encoded by NODE_1_291692_290322 or NODE_1_130414_129023 or NODE_1_125438_124032 or NODE_3_365041_363662 or NODE_3_230231_228816 or NODE_3_258400_256979 or NODE_3_359539_358049 or NODE_3_161627_160188. KEGG R00839, R06112; MetaNetX MNXR96758.
- H2O + Arbutin-6P => beta-D-Glucose 6-phosphate + Quinol in the cytosol. Arbutin 6-phosphate glucohydrolase (EC 3.2.1.86), encoded by NODE_1_291692_290322 or NODE_1_130414_129023 or NODE_1_125438_124032 or NODE_3_365041_363662 or NODE_3_230231_228816 or NODE_3_258400_256979 or NODE_3_359539_358049 or NODE_3_161627_160188. KEGG R05133; MetaNetX MNXR109344.
- H2O + Salicin-6P => beta-D-Glucose 6-phosphate + Saligenin in the cytosol. Salicin 6-phosphate glucohydrolase (EC 3.2.1.86), encoded by NODE_1_291692_290322 or NODE_1_130414_129023 or NODE_1_125438_124032 or NODE_3_365041_363662 or NODE_3_230231_228816 or NODE_3_258400_256979 or NODE_3_359539_358049 or NODE_3_161627_160188. KEGG R05134; MetaNetX MNXR109345.
- H2O + Arbutin-6P => D-glucose-6-phosphate + Quinol in the cytosol. Arbutin 6-phosphate glucohydrolase (EC 3.2.1.86), encoded by NODE_1_291692_290322 or NODE_1_130414_129023 or NODE_1_125438_124032 or NODE_3_365041_363662 or NODE_3_230231_228816 or NODE_3_258400_256979 or NODE_3_359539_358049 or NODE_3_161627_160188.
- H2O + cellobiose 6-phoshate => beta-D-Glucose + beta-D-Glucose 6-phosphate in the cytosol. 6-phospho-beta-D-glucosyl-(1->4)-D-glucose 6-phosphoglucohydrolase (EC 3.2.1.86), encoded by NODE_1_291692_290322 or NODE_1_130414_129023 or NODE_1_125438_124032 or NODE_3_365041_363662 or NODE_3_230231_228816 or NODE_3_258400_256979 or NODE_3_359539_358049 or NODE_3_161627_160188.

Genes: NODE_1_291692_290322, NODE_1_130414_129023, NODE_1_125438_124032, NODE_3_365041_363662, NODE_3_230231_228816, NODE_3_258400_256979, NODE_3_359539_358049, NODE_3_161627_160188